One subsystem of The Consensus Genome-Scale Metabolic Model of Yeast (hongzhonglu/digital_cell_course), a genome-scale metabolic model of Saccharomyces cerevisiae S288C: 33 reactions and 7 genes.

1. ergosterol transport
   ergosterol [cell envelope] <-> ergosterol [cytoplasm]
   Genes: PDR11 [YIL013C] or AUS1 [YOR011W]
   Evidence: PMID 17434796

2. fecosterol transport
   fecosterol [cell envelope] <-> fecosterol [cytoplasm]
   Genes: PDR11 [YIL013C] or AUS1 [YOR011W]
   Evidence: PMID 17434796

3. (1->3)-beta-D-glucan transport
   (1->3)-beta-D-glucan [cell envelope] <-> (1->3)-beta-D-glucan [cytoplasm]

4. choline transport
   choline [cell envelope] <-> choline [cytoplasm]
   Genes: HNM1 [YGL077C] or PNS1 [YOR161C]

5. zymosterol transport
   zymosterol [cell envelope] <-> zymosterol [cytoplasm]
   Genes: PDR11 [YIL013C] or AUS1 [YOR011W]

6. ATP transport, cytoplasm-cell envelope
   ATP [cytoplasm] <-> ATP [cell envelope]

7. ADP transport, cytoplasm-cell envelope
   ADP [cytoplasm] <-> ADP [cell envelope]

8. H+ transport, cytoplasm-cell envelope
   H+ [cytoplasm] <-> H+ [cell envelope]

9. phosphate transport, cytoplasm-cell envelope
   phosphate [cytoplasm] <-> phosphate [cell envelope]
   Genes: PHO87 [YCR037C] or PHO90 [YJL198W] or PHO84 [YML123C]

10. palmitate transport, cell envelope-cytoplasm
   palmitate [cell envelope] <-> palmitate [cytoplasm]

11. palmitoleate transport, cell envelope-cytoplasm
   palmitoleate [cell envelope] <-> palmitoleate [cytoplasm]

12. stearate transport, cell envelope-cytoplasm
   stearate [cell envelope] <-> stearate [cytoplasm]

13. oleate transport, cell envelope-cytoplasm
   oleate [cell envelope] <-> oleate [cytoplasm]

14. icosanoyl-CoA transport, cell envelope-cytoplasm
   icosanoyl-CoA [cell envelope] <-> icosanoyl-CoA [cytoplasm]

15. docosanoyl-CoA transport, cell envelope-cytoplasm
   docosanoyl-CoA [cell envelope] <-> docosanoyl-CoA [cytoplasm]

16. tetracosanoyl-CoA transport, cell envelope-cytoplasm
   tetracosanoyl-CoA [cell envelope] <-> tetracosanoyl-CoA [cytoplasm]

17. hexacosanoyl-CoA transport, cell envelope-cytoplasm
   hexacosanoyl-CoA [cell envelope] <-> hexacosanoyl-CoA [cytoplasm]

18. 1-phosphatidyl-1D-myo-inositol 4,5-bisphosphate (1-16:0, 2-16:1) transport, cell envelope-cytoplasm
   1-phosphatidyl-1D-myo-inositol 4,5-bisphosphate (1-16:0, 2-16:1) [cell envelope] <-> 1-phosphatidyl-1D-myo-inositol 4,5-bisphosphate (1-16:0, 2-16:1) [cytoplasm]

19. 1-phosphatidyl-1D-myo-inositol 4,5-bisphosphate (1-16:1, 2-16:1) transport, cell envelope-cytoplasm
   1-phosphatidyl-1D-myo-inositol 4,5-bisphosphate (1-16:1, 2-16:1) [cell envelope] <-> 1-phosphatidyl-1D-myo-inositol 4,5-bisphosphate (1-16:1, 2-16:1) [cytoplasm]

20. 1-phosphatidyl-1D-myo-inositol 4,5-bisphosphate (1-18:0, 2-16:1) transport, cell envelope-cytoplasm
   1-phosphatidyl-1D-myo-inositol 4,5-bisphosphate (1-18:0, 2-16:1) [cell envelope] <-> 1-phosphatidyl-1D-myo-inositol 4,5-bisphosphate (1-18:0, 2-16:1) [cytoplasm]

21. 1-phosphatidyl-1D-myo-inositol 4,5-bisphosphate (1-18:1, 2-16:1) transport, cell envelope-cytoplasm
   1-phosphatidyl-1D-myo-inositol 4,5-bisphosphate (1-18:1, 2-16:1) [cell envelope] <-> 1-phosphatidyl-1D-myo-inositol 4,5-bisphosphate (1-18:1, 2-16:1) [cytoplasm]

22. 1-phosphatidyl-1D-myo-inositol 4,5-bisphosphate (1-16:0, 2-18:1) transport, cell envelope-cytoplasm
   1-phosphatidyl-1D-myo-inositol 4,5-bisphosphate (1-16:0, 2-18:1) [cell envelope] <-> 1-phosphatidyl-1D-myo-inositol 4,5-bisphosphate (1-16:0, 2-18:1) [cytoplasm]

23. 1-phosphatidyl-1D-myo-inositol 4,5-bisphosphate (1-16:1, 2-18:1) transport, cell envelope-cytoplasm
   1-phosphatidyl-1D-myo-inositol 4,5-bisphosphate (1-16:1, 2-18:1) [cell envelope] <-> 1-phosphatidyl-1D-myo-inositol 4,5-bisphosphate (1-16:1, 2-18:1) [cytoplasm]

24. 1-phosphatidyl-1D-myo-inositol 4,5-bisphosphate (1-18:0, 2-18:1) transport, cell envelope-cytoplasm
   1-phosphatidyl-1D-myo-inositol 4,5-bisphosphate (1-18:0, 2-18:1) [cell envelope] <-> 1-phosphatidyl-1D-myo-inositol 4,5-bisphosphate (1-18:0, 2-18:1) [cytoplasm]

25. 1-phosphatidyl-1D-myo-inositol 4,5-bisphosphate (1-18:1, 2-18:1) transport, cell envelope-cytoplasm
   1-phosphatidyl-1D-myo-inositol 4,5-bisphosphate (1-18:1, 2-18:1) [cell envelope] <-> 1-phosphatidyl-1D-myo-inositol 4,5-bisphosphate (1-18:1, 2-18:1) [cytoplasm]

26. 1-phosphatidyl-1D-myo-inositol 4-phosphate (1-16:0, 2-16:1) transport, cell envelope-cytoplasm
   1-phosphatidyl-1D-myo-inositol 4-phosphate (1-16:0, 2-16:1) [cell envelope] <-> 1-phosphatidyl-1D-myo-inositol 4-phosphate (1-16:0, 2-16:1) [cytoplasm]

27. 1-phosphatidyl-1D-myo-inositol 4-phosphate (1-16:1, 2-16:1) transport, cell envelope-cytoplasm
   1-phosphatidyl-1D-myo-inositol 4-phosphate (1-16:1, 2-16:1) [cell envelope] <-> 1-phosphatidyl-1D-myo-inositol 4-phosphate (1-16:1, 2-16:1) [cytoplasm]

28. 1-phosphatidyl-1D-myo-inositol 4-phosphate (1-18:0, 2-16:1) transport, cell envelope-cytoplasm
   1-phosphatidyl-1D-myo-inositol 4-phosphate (1-18:0, 2-16:1) [cell envelope] <-> 1-phosphatidyl-1D-myo-inositol 4-phosphate (1-18:0, 2-16:1) [cytoplasm]

29. 1-phosphatidyl-1D-myo-inositol 4-phosphate (1-18:1, 2-16:1) transport, cell envelope-cytoplasm
   1-phosphatidyl-1D-myo-inositol 4-phosphate (1-18:1, 2-16:1) [cell envelope] <-> 1-phosphatidyl-1D-myo-inositol 4-phosphate (1-18:1, 2-16:1) [cytoplasm]

30. 1-phosphatidyl-1D-myo-inositol 4-phosphate (1-16:0, 2-18:1) transport, cell envelope-cytoplasm
   1-phosphatidyl-1D-myo-inositol 4-phosphate (1-16:0, 2-18:1) [cell envelope] <-> 1-phosphatidyl-1D-myo-inositol 4-phosphate (1-16:0, 2-18:1) [cytoplasm]

31. 1-phosphatidyl-1D-myo-inositol 4-phosphate (1-16:1, 2-18:1) transport, cell envelope-cytoplasm
   1-phosphatidyl-1D-myo-inositol 4-phosphate (1-16:1, 2-18:1) [cell envelope] <-> 1-phosphatidyl-1D-myo-inositol 4-phosphate (1-16:1, 2-18:1) [cytoplasm]

32. 1-phosphatidyl-1D-myo-inositol 4-phosphate (1-18:0, 2-18:1) transport, cell envelope-cytoplasm
   1-phosphatidyl-1D-myo-inositol 4-phosphate (1-18:0, 2-18:1) [cell envelope] <-> 1-phosphatidyl-1D-myo-inositol 4-phosphate (1-18:0, 2-18:1) [cytoplasm]

33. 1-phosphatidyl-1D-myo-inositol 4-phosphate (1-18:1, 2-18:1) transport, cell envelope-cytoplasm
   1-phosphatidyl-1D-myo-inositol 4-phosphate (1-18:1, 2-18:1) [cell envelope] <-> 1-phosphatidyl-1D-myo-inositol 4-phosphate (1-18:1, 2-18:1) [cytoplasm]

Subsystem: Transport [c, ce]